# beta-Lactam resistance - Escherichia coli KO11FL
KEGG pathway ekf01501
Organism: Escherichia coli KO11FL (Prokaryotes > Bacteria > Enterobacteria > Escherichia)
Genes are placed on KEGG's reference pathway by orthology. The organism may not use every step.
Class: Human Diseases > Drug resistance: antimicrobial

The beta-lactam antibiotics are the most widely used group of antibiotics, which exert their effect by interfering with the structural crosslinking of peptidoglycans in bacterial cell walls. Over the past decades, a rapid increase in the number of beta-lactam-resistant clinical isolates is observed. Bacterial resistance to beta-lactam antibiotics can be achieved by any of the following strategies: producing inactivating enzymes called beta-lactamases, altering the beta-lactam targets of penicillin-binding proteins (PBPs), reducing transport of beta-lactams into the periplasmic space via changes in porins, and using the mechanisms for exclusion of beta-lactams by way of efflux pumps. Resistance may result from intrinsic properties of organisms, through gene mutations, and through plasmid- and transposon-specified genes.

Interactions and regulation (reference wiring, genes placed by orthology)
- Key: -> activation, -| inhibition, => induced expression, =| repressed expression, --- binding, -+- dissociation, ..> indirect effect, -/- lost interaction, ... state change.
- ompF/ompN2 -> beta-Lactam antibiotics
- beta-Lactam antibiotics -| mrcA; mrdA; ftsI; the complex of acrB + acrA + tolC
- beta-Lactam antibiotics -> ampG; oppA group (oppA, mppA, oppB, oppC, oppD, oppF) (indirect effect)
- oppA group -> nagZ (indirect effect)
- ampG -> nagZ (indirect effect)
- ompC -> beta-Lactam antibiotics
- ampC -| beta-Lactam antibiotics

Genes
- ompF (KO11_18080): outer membrane protein F [K09476]
- ompN2 (KO11_12895): Outer membrane protein N precursor [K09476]
- ompC (KO11_11555): outer membrane porin protein C [K09475]
- ampG (KO11_21420): muropeptide transporter [K08218]
- nagZ (KO11_17185): beta-hexosaminidase [K01207; EC 3.2.1.52]
- ampC (KO11_01575): beta-lactamase/D-alanine carboxypeptidase [K01467; EC 3.5.2.6]
- oppA (KO11_16610): oligopeptide ABC transporter substrate-binding protein OppA [K15580]
- mppA (KO11_16150): murein tripeptide (L-ala-gamma-D-glutamyl-meso-DAP) transporter subunit [K15580]
- oppB (KO11_16605): oligopeptide transporter permease [K15581]
- oppC (KO11_16600): oligopeptide ABC transporter permease OppC [K15582]
- oppD (KO11_16595): oligopeptide transporter ATP-binding component [K15583]
- oppF (KO11_16590): oligopeptide ABC transporter ATP-binding protein OppF [K10823]
- KO11_22240: hypothetical protein [K18148]
- acrA (KO11_21265): multidrug efflux system transporter AcrA [K03585]
- acrB (KO11_21270): multidrug efflux system protein AcrB [K18138]
- tolC (KO11_07530): outer membrane channel protein [K12340]
- mrcA (KO11_05820): penicillin-binding protein 1a [K05366; EC 2.4.99.28, 3.4.16.4]
- mrdA (KO11_20495): penicillin-binding protein 2 [K05515; EC 3.4.16.4]
- ftsI (KO11_00405): peptidoglycan synthase FtsI [K03587; EC 3.4.16.4]
